L-methionine biosynthesis IV (archaea) in Escherichia albertii
Subsystem of Escherichia_albertii_Metacyc (JunGeng/Microbiota-D3), a genome-scale metabolic model of Escherichia albertii. It holds 3 reactions and 6 genes.

1. cob(I)alamin-dependent methionine synthase (HOMOCYSMETB12-RXN), EC 2.1.1.13
   5-METHYL-THF-GLU-N + L-homocysteine -> L-methionine + H4PteGlun  (system)
   Genes: WP_113623008.1

2. aspartate kinase;aspartokinase (ASPARTATEKIN-RXN), EC 2.7.2.4
   ATP + L-aspartate -> ADP + L-aspartyl-4-phosphate  (system)
   Genes: WP_001289611.1 or WP_010342636.1 or WP_059217454.1

3. aspartate semialdehyde dehydrogenase;aspartate-beta-semialdehyde dehydrogenase;aspartate-semialdehyde dehydrogenase (ASPARTATE-SEMIALDEHYDE-DEHYDROGENASE-RXN), EC 1.2.1.11
   L-aspartate 4-semialdehyde + NADP+ + phosphate <-> L-aspartyl-4-phosphate + NADPH + H+  (system)
   Genes: WP_000799933.1 or PS053_RS07030 [WP_001289144.1]